# Nucleotide metabolism - Vulpes vulpes (red fox)
KEGG pathway vvp01232
Organism: Vulpes vulpes (red fox) (Eukaryotes > Animals > Mammals > Carnivora)
Genes are placed on KEGG's reference pathway by orthology. The organism may not use every step.
Class: Pathway map

[Deoxyribonucleotide biosynthesis, ADP/GDP/CDP/UDP => dATP/dGTP/dCTP/dUTP (module M00053, complete in this genome)]
Step 1: ADP => dADP. dADP + Thioredoxin disulfide + H2O <=> Thioredoxin + ADP (R02017, EC 1.17.4.1). Catalysed by ribonucleoside-diphosphate reductase subunit M1: RRM1 (112928709); ribonucleoside-diphosphate reductase subunit M2: RRM2B (112916984), RRM2 (112927720).
Step 2: dADP <=> dATP. ATP + dADP <=> ADP + dATP (R01137, EC 2.7.4.6). Catalysed by nucleoside-diphosphate kinase: NME4 (112909096), NME6 (112912156), NME1 (112917880), 112917881, NME7 (112923489); adenylate/nucleoside-diphosphate kinase: AK9 (112925166).
Step 3: New starting compound: GDP => dGDP. dGDP + Thioredoxin disulfide + H2O <=> GDP + Thioredoxin (R02019, EC 1.17.4.1). Catalysed by ribonucleoside-diphosphate reductase subunit M1: RRM1; ribonucleoside-diphosphate reductase subunit M2: RRM2B, RRM2.
Step 4: dGDP <=> dGTP. ATP + dGDP <=> ADP + dGTP (R01857, EC 2.7.4.6). Catalysed by nucleoside-diphosphate kinase: NME4, NME6, NME1, 112917881, NME7; adenylate/nucleoside-diphosphate kinase: AK9.
Step 5: New starting compound: CDP => dCDP. dCDP + Thioredoxin disulfide + H2O <=> Thioredoxin + CDP (R02024, EC 1.17.4.1). Catalysed by ribonucleoside-diphosphate reductase subunit M1: RRM1; ribonucleoside-diphosphate reductase subunit M2: RRM2B, RRM2.
Step 6: dCDP <=> dCTP. ATP + dCDP <=> ADP + dCTP (R02326, EC 2.7.4.6). Catalysed by nucleoside-diphosphate kinase: NME4, NME6, NME1, 112917881, NME7; adenylate/nucleoside-diphosphate kinase: AK9.
Step 7: New starting compound: UDP <=> dUDP. dUDP + Thioredoxin disulfide + H2O <=> Thioredoxin + UDP (R02018, EC 1.17.4.1). Catalysed by ribonucleoside-diphosphate reductase subunit M1: RRM1; ribonucleoside-diphosphate reductase subunit M2: RRM2B, RRM2.
Step 8: dUDP <=> dUTP. ATP + dUDP <=> ADP + dUTP (R02331, EC 2.7.4.6). Catalysed by nucleoside-diphosphate kinase: NME4, NME6, NME1, 112917881, NME7; adenylate/nucleoside-diphosphate kinase: AK9.

[Adenine ribonucleotide degradation, AMP => Urate (module M00958, complete in this genome)]
Step 1: AMP => IMP. AMP + H2O <=> IMP + Ammonia (R00181, EC 3.5.4.6). Catalysed by AMP deaminase: AMPD1 (112916827), AMPD2 (112918270), AMPD3 (112927068).
Step 2: IMP => Inosine. IMP + H2O <=> Inosine + Orthophosphate (R01126, EC 3.1.3.5). Catalysed by 5'-nucleotidase: NT5C1A (112908202), NT5C2 (112915593), NT5C (112920781), NT5M (112924969), NT5C1B (112932132); 5'-nucleotidase: NT5E (112926432).
Step 3: From the substrate of step 1: AMP => Adenosine. AMP + H2O <=> Adenosine + Orthophosphate (R00183, EC 3.1.3.5). Catalysed by 5'-nucleotidase: NT5C1A, NT5C2, NT5C, NT5M, NT5C1B; 5'-nucleotidase: NT5E.
Step 4: Adenosine => Inosine. Adenosine + H2O <=> Inosine + Ammonia (R01560, EC 3.5.4.4). Catalysed by adenosine deaminase: ADA (112920078); purine-nucleoside/S-methyl-5'-thioadenosine phosphorylase / adenosine deaminase: LACC1 (112933917); adenosine deaminase CECR1: ADA2 (112917432).
Step 5: Inosine <=> Hypoxanthine. Inosine + Orthophosphate <=> Hypoxanthine + alpha-D-Ribose 1-phosphate (R01863, EC 2.4.2.1). Catalysed by purine-nucleoside phosphorylase: PNP (112914844); purine-nucleoside/S-methyl-5'-thioadenosine phosphorylase / adenosine deaminase: LACC1.
Step 6: Hypoxanthine => Xanthine. Hypoxanthine + NAD+ + H2O <=> Xanthine + NADH + H+ (R01768, EC 1.17.1.4). Catalysed by xanthine dehydrogenase/oxidase: XDH (112933009). Alternatively: Hypoxanthine + Oxygen + H2O <=> Xanthine + Hydrogen peroxide (R01769, EC 1.17.3.2). Catalysed by xanthine dehydrogenase/oxidase: XDH.
Step 7: Xanthine => Urate. Xanthine + NAD+ + H2O <=> Urate + NADH + H+ (R02103, EC 1.17.1.4). Catalysed by xanthine dehydrogenase/oxidase: XDH. Alternatively: Xanthine + H2O + Oxygen <=> Urate + Hydrogen peroxide (R02107, EC 1.17.3.2). Catalysed by xanthine dehydrogenase/oxidase: XDH.

[Pyrimidine deoxyribonucleotide biosynthesis, UDP => dTTP (module M00938, complete in this genome)]
Step 1: UDP <=> dUDP. Reaction R02018 (RRM1, RRM2B, RRM2), as in step 7 of module M00053.
Step 2: dUDP <=> dUTP. Reaction R02331 (NME4, NME6, NME1, 112917881, NME7, AK9), as in step 8 of module M00053.
Step 3: dUTP => dUMP. dUTP + H2O <=> dUMP + Diphosphate (R02100, EC 3.6.1.23). Catalysed by dUTP diphosphatase: DUT (112920043).
Step 4: dUMP => dTMP. dUMP + 5,10-Methylenetetrahydrofolate <=> Dihydrofolate + dTMP (R02101, EC 2.1.1.45). Catalysed by thymidylate synthase: TYMS (112925742).
Step 5: dTMP => dTDP. ATP + dTMP <=> ADP + dTDP (R02094, EC 2.7.4.9). Catalysed by dTMP kinase: DTYMK (112911247).
Step 6: dTDP <=> dTTP. ATP + dTDP <=> ADP + dTTP (R02093, EC 2.7.4.6). Catalysed by nucleoside-diphosphate kinase: NME4, NME6, NME1, 112917881, NME7; adenylate/nucleoside-diphosphate kinase: AK9.

[Adenine ribonucleotide biosynthesis, IMP => ADP,ATP (module M00049, complete in this genome)]
Step 1: IMP => N6-(1,2-Dicarboxyethyl)-AMP. GTP + IMP + L-Aspartate <=> GDP + Orthophosphate + N6-(1,2-Dicarboxyethyl)-AMP (R01135, EC 6.3.4.4). Catalysed by adenylosuccinate synthase: ADSS2 (112923534), ADSS1 (112930306).
Step 2: N6-(1,2-Dicarboxyethyl)-AMP => AMP. N6-(1,2-Dicarboxyethyl)-AMP <=> Fumarate + AMP (R01083, EC 4.3.2.2). Catalysed by adenylosuccinate lyase: ADSL (112934035).
Step 3: AMP <=> ADP. ATP + AMP <=> 2 ADP (R00127, EC 2.7.4.3). Catalysed by adenylate kinase: AK4 (112907921), 112911845, AK5 (112924460), AK1 (112927915), AK8 (112928003), AK7 (112930239), AK2 (112931743); adenylate kinase: AK6 (112908199), 112918386; adenylate/nucleoside-diphosphate kinase: AK9. Alternatively: Nucleoside triphosphate + AMP <=> NDP + ADP (R00333, EC 2.7.4.10). Catalysed by nucleoside-triphosphate--adenylate kinase: 112910958, AK3 (112922146), 112932420.
Step 4: ADP <=> ATP. ATP + NDP <=> ADP + Nucleoside triphosphate (R00331, EC 2.7.4.6). Catalysed by nucleoside-diphosphate kinase: NME4, NME6, NME1, 112917881, NME7; adenylate/nucleoside-diphosphate kinase: AK9.

[Guanine ribonucleotide biosynthesis, IMP => GDP,GTP (module M00050, complete in this genome)]
Step 1: IMP => Xanthosine 5'-phosphate. IMP + NAD+ + H2O <=> Xanthosine 5'-phosphate + NADH + H+ (R01130, EC 1.1.1.205). Catalysed by IMP dehydrogenase: IMPDH2 (112911784), IMPDH1 (112928904).
Step 2: Xanthosine 5'-phosphate => GMP. ATP + Xanthosine 5'-phosphate + Ammonia <=> AMP + Diphosphate + GMP (R01230, EC 6.3.5.2). Catalysed by GMP synthase (glutamine-hydrolysing): GMPS (112925401). Alternatively: ATP + Xanthosine 5'-phosphate + L-Glutamine + H2O <=> AMP + Diphosphate + GMP + L-Glutamate (R01231, EC 6.3.5.2). Catalysed by GMP synthase (glutamine-hydrolysing): GMPS.
Step 3: GMP <=> GDP. ATP + GMP <=> ADP + GDP (R00332, EC 2.7.4.8). Catalysed by guanylate kinase: GUK1 (112911971).
Step 4: GDP <=> GTP. ATP + GDP <=> ADP + GTP (R00330, EC 2.7.4.6). Catalysed by nucleoside-diphosphate kinase: NME4, NME6, NME1, 112917881, NME7; adenylate/nucleoside-diphosphate kinase: AK9.

[Pyrimidine ribonucleotide biosynthesis, UMP => UDP/UTP,CDP/CTP (module M00052, complete in this genome)]
Step 1: UMP <=> UDP. ATP + UMP <=> ADP + UDP (R00158, EC 2.7.4.14). Catalysed by UMP-CMP kinase: CMPK1 (112914744); UMP-CMP kinase 2, mitochondrial: CMPK2 (112927769).
Step 2: UDP <=> UTP. ATP + UDP <=> ADP + UTP (R00156, EC 2.7.4.6). Catalysed by nucleoside-diphosphate kinase: NME4, NME6, NME1, 112917881, NME7; adenylate/nucleoside-diphosphate kinase: AK9.
Step 3: UTP => CTP. ATP + UTP + Ammonia <=> ADP + Orthophosphate + CTP (R00571, EC 6.3.4.2). Catalysed by CTP synthase: CTPS1 (112908217), CTPS2 (112919145). Alternatively: ATP + UTP + L-Glutamine + H2O <=> ADP + Orthophosphate + CTP + L-Glutamate (R00573, EC 6.3.4.2). Catalysed by CTP synthase: CTPS1, CTPS2.
Step 4: CTP <=> CDP. ATP + CDP <=> ADP + CTP (R00570, EC 2.7.4.6). Catalysed by nucleoside-diphosphate kinase: NME4, NME6, NME1, 112917881, NME7; adenylate/nucleoside-diphosphate kinase: AK9.

[Guanine ribonucleotide degradation, GMP => Urate (module M00959, complete in this genome)]
Step 1: GMP => Guanosine. GMP + H2O <=> Guanosine + Orthophosphate (R01227, EC 3.1.3.5). Catalysed by 5'-nucleotidase: NT5C1A, NT5C2, NT5C, NT5M, NT5C1B; 5'-nucleotidase: NT5E.
Step 2: Guanosine <=> Guanine. Guanosine + Orthophosphate <=> Guanine + alpha-D-Ribose 1-phosphate (R02147, EC 2.4.2.1). Catalysed by purine-nucleoside phosphorylase: PNP; purine-nucleoside/S-methyl-5'-thioadenosine phosphorylase / adenosine deaminase: LACC1.
Step 3: Guanine => Xanthine. Guanine + H2O <=> Xanthine + Ammonia (R01676, EC 3.5.4.3). Catalysed by guanine deaminase: GDA (112922106).
Step 4: Xanthine => Urate. Reaction R02103 (XDH), as in step 7 of module M00958. Alternatively: Reaction R02107 (XDH), as in step 7 of module M00958.

[Further reactions]
- ADP => AMP. ADP + H2O <=> AMP + Orthophosphate (R00122, EC 3.6.1.5). Catalysed by apyrase: ENTPD8 (112911431), ENTPD1 (112914147), ENTPD3 (112921630).
- Adenine <=> AMP. AMP + Diphosphate <=> Adenine + 5-Phospho-alpha-D-ribose 1-diphosphate (R00190, EC 2.4.2.7). Catalysed by adenine phosphoribosyltransferase: APRT (112924547).
- Hypoxanthine => IMP. IMP + Diphosphate <=> Hypoxanthine + 5-Phospho-alpha-D-ribose 1-diphosphate (R01132, EC 2.4.2.8). Catalysed by hypoxanthine phosphoribosyltransferase: HPRT1 (112907865), 112927879.
- GDP => GMP. GDP + H2O <=> GMP + Orthophosphate (R00328, EC 3.6.1.5, 3.6.1.6). Catalysed by apyrase: ENTPD8, ENTPD1, ENTPD3; ectonucleoside triphosphate diphosphohydrolase 5/6: ENTPD5 (112927264), ENTPD6 (112933230); ectonucleoside triphosphate diphosphohydrolase 4: ENTPD4 (112926807).
- GMP => IMP. IMP + Ammonia + NADP+ <=> GMP + NADPH + H+ (R01134, EC 1.7.1.7). Catalysed by GMP reductase: GMPR (112920527), GMPR2 (112926548).
- Deoxyguanosine => dGMP. ATP + Deoxyguanosine <=> ADP + dGMP (R01967, EC 2.7.1.113). Catalysed by deoxycitidine/deoxyadenosine/deoxyguanosine kinase: DCK (112923681); deoxyguanosine kinase: DGUOK (112916732).
- dGMP => Deoxyguanosine. dGMP + H2O <=> Deoxyguanosine + Orthophosphate (R01968, EC 3.1.3.5, 3.1.3.89). Catalysed by 5'-nucleotidase: NT5C1A, NT5C2, NT5C, NT5M, NT5C1B; 5'-deoxynucleotidase: HDDC2 (112930931); 5'-nucleotidase: NT5E.
- Deoxyguanosine <=> Guanine. Deoxyguanosine + Orthophosphate <=> Guanine + 2-Deoxy-D-ribose 1-phosphate (R01969, EC 2.4.2.1). Catalysed by purine-nucleoside phosphorylase: PNP.
- Guanine => GMP. GMP + Diphosphate <=> Guanine + 5-Phospho-alpha-D-ribose 1-diphosphate (R01229, EC 2.4.2.8). Catalysed by hypoxanthine phosphoribosyltransferase: HPRT1, 112927879.
- dGMP <=> dGDP. ATP + dGMP <=> ADP + dGDP (R02090, EC 2.7.4.8). Catalysed by guanylate kinase: GUK1.
- CDP => CMP. CDP + H2O <=> CMP + Orthophosphate (R00514, EC 3.6.1.5). Catalysed by apyrase: ENTPD8, ENTPD1, ENTPD3.
- UMP => Uridine. UMP + H2O <=> Uridine + Orthophosphate (R00963, EC 3.1.3.5). Catalysed by 5'-nucleotidase: NT5C1A, NT5C2, NT5C, NT5M, NT5C1B; 5'-nucleotidase: NT5E.
- Uridine => UMP. ATP + Uridine <=> ADP + UMP (R00964, EC 2.7.1.48). Catalysed by uridine kinase: UCK2 (112914567), UCK1 (112927829), UCKL1 (112932195).
- Uridine => UMP. GTP + Uridine <=> GDP + UMP (R00968, EC 2.7.1.48). Catalysed by uridine kinase: UCK2, UCK1, UCKL1.
- Uridine <=> Uracil. Uridine + Orthophosphate <=> Uracil + alpha-D-Ribose 1-phosphate (R01876, EC 2.4.2.3). Catalysed by uridine phosphorylase: UPP1 (112925830).
- CMP => Cytidine. CMP + H2O <=> Cytidine + Orthophosphate (R00511, EC 3.1.3.5, 3.1.3.91). Catalysed by 5'-nucleotidase: NT5C1A, NT5C2, NT5C, NT5M, NT5C1B; 5'-nucleotidase: NT5E; 7-methylguanosine nucleotidase: NT5C3B (112910770), NT5C3A (112935384).
- Cytidine => CMP. ATP + Cytidine <=> ADP + CMP (R00513, EC 2.7.1.48). Catalysed by uridine kinase: UCK2, UCK1, UCKL1.
- CMP <=> CDP. ATP + CMP <=> ADP + CDP (R00512, EC 2.7.4.14). Catalysed by UMP-CMP kinase: CMPK1; UMP-CMP kinase 2, mitochondrial: CMPK2.
- Cytidine => CMP. GTP + Cytidine <=> GDP + CMP (R00517, EC 2.7.1.48). Catalysed by uridine kinase: UCK2, UCK1, UCKL1.
- Cytidine => Uridine. Cytidine + H2O <=> Uridine + Ammonia (R01878, EC 3.5.4.5). Catalysed by cytidine deaminase: CDA (112929826).
- dCTP => dCMP. dCTP + H2O <=> dCMP + Diphosphate (R01668, EC 3.6.1.12). Catalysed by dCTP diphosphatase: DCTPP1 (112929235).
- dCMP => dUMP. dCMP + H2O <=> dUMP + Ammonia (R01663, EC 3.5.4.12). Catalysed by dCMP deaminase: DCTD (112932842).
- dUMP => dUDP. ATP + dUMP <=> ADP + dUDP (R02098, EC 2.7.4.9). Catalysed by dTMP kinase: DTYMK.
- dUMP => Deoxyuridine. dUMP + H2O <=> Deoxyuridine + Orthophosphate (R02102, EC 3.1.3.5, 3.1.3.89). Catalysed by 5'-nucleotidase: NT5C1A, NT5C2, NT5C, NT5M, NT5C1B; 5'-deoxynucleotidase: HDDC2; 5'-nucleotidase: NT5E.
- Deoxyuridine => dUMP. ATP + Deoxyuridine <=> ADP + dUMP (R02099, EC 2.7.1.21). Catalysed by thymidine kinase: TK1 (112920852), TK2 (112929384).
- dCMP => Deoxycytidine. dCMP + H2O <=> Deoxycytidine + Orthophosphate (R01664, EC 3.1.3.5, 3.1.3.89). Catalysed by 5'-nucleotidase: NT5C1A, NT5C2, NT5C, NT5M, NT5C1B; 5'-deoxynucleotidase: HDDC2; 5'-nucleotidase: NT5E.
- Deoxycytidine => dCMP. ATP + Deoxycytidine <=> ADP + dCMP (R01666, EC 2.7.1.74). Catalysed by deoxycitidine/deoxyadenosine/deoxyguanosine kinase: DCK.
- dCMP <=> dCDP. ATP + dCMP <=> ADP + dCDP (R01665, EC 2.7.4.14). Catalysed by UMP-CMP kinase: CMPK1; UMP-CMP kinase 2, mitochondrial: CMPK2.
- Deoxycytidine => Deoxyuridine. Deoxycytidine + H2O <=> Deoxyuridine + Ammonia (R02485, EC 3.5.4.5). Catalysed by cytidine deaminase: CDA.
- dTMP => Thymidine. dTMP + H2O <=> Thymidine + Orthophosphate (R01569, EC 3.1.3.5, 3.1.3.89). Catalysed by 5'-nucleotidase: NT5C1A, NT5C2, NT5C, NT5M, NT5C1B; 5'-deoxynucleotidase: HDDC2; 5'-nucleotidase: NT5E.
- Thymidine => dTMP. ATP + Thymidine <=> ADP + dTMP (R01567, EC 2.7.1.21). Catalysed by thymidine kinase: TK1, TK2.
- dTDP => dTMP. dTDP + H2O <=> dTMP + Orthophosphate (R02092, EC 3.6.1.5). Catalysed by apyrase: ENTPD8, ENTPD1, ENTPD3.
- dTTP => dTDP. dTTP + H2O <=> dTDP + Orthophosphate (R02095, EC 3.6.1.5). Catalysed by apyrase: ENTPD8, ENTPD1, ENTPD3.
- dTTP => dTMP. dTTP + H2O <=> dTMP + Diphosphate (R11323, EC 3.6.1.9, 3.6.1.-). Catalysed by ectonucleotide pyrophosphatase/phosphodiesterase family member 1/3: ENPP1 (112912249), ENPP3 (112913792); putative bifunctional nucleoside triphosphate pyrophosphatase / methyltransferase: ASMTL (112908948).
- Adenosine <=> AMP. ATP + Adenosine <=> ADP + AMP (R00185, EC 2.7.1.20). Catalysed by adenosine kinase: ADK (112924649).
- Adenosine <=> Adenine. Adenosine + Orthophosphate <=> Adenine + alpha-D-Ribose 1-phosphate (R01561, EC 2.4.2.1). Catalysed by purine-nucleoside phosphorylase: PNP; purine-nucleoside/S-methyl-5'-thioadenosine phosphorylase / adenosine deaminase: LACC1.
- Xanthine => Xanthosine 5'-phosphate. Xanthosine 5'-phosphate + Diphosphate <=> Xanthine + 5-Phospho-alpha-D-ribose 1-diphosphate (R02142, EC 2.4.2.8). Catalysed by hypoxanthine phosphoribosyltransferase: HPRT1, 112927879.
- Xanthosine 5'-phosphate => Xanthosine. Xanthosine 5'-phosphate + H2O <=> Xanthosine + Orthophosphate (R02719, EC 3.1.3.5). Catalysed by 5'-nucleotidase: NT5C1A, NT5C2, NT5C, NT5M, NT5C1B; 5'-nucleotidase: NT5E.
- Xanthosine <=> Xanthine. Xanthosine + Orthophosphate <=> Xanthine + alpha-D-Ribose 1-phosphate (R02297, EC 2.4.2.1). Catalysed by purine-nucleoside phosphorylase: PNP.
- ATP => ADP. ATP + H2O <=> ADP + Orthophosphate (R00086, EC 3.6.1.15, 3.6.1.5, 3.6.1.-). Catalysed by adenosinetriphosphatase: ENTPD2 (112912730); apyrase: ENTPD8, ENTPD1, ENTPD3; nucleoside-triphosphatase: NTPCR (112927347).
- ATP => AMP. ATP + H2O <=> AMP + Diphosphate (R00087, EC 3.6.1.9). Catalysed by ectonucleotide pyrophosphatase/phosphodiesterase family member 1/3: ENPP1, ENPP3.
- GTP => GDP. GTP + H2O <=> GDP + Orthophosphate (R00335, EC 3.6.1.5). Catalysed by apyrase: ENTPD8, ENTPD1, ENTPD3.
- GTP => GMP. GTP + H2O <=> GMP + Diphosphate (R00426, EC 3.6.1.9). Catalysed by ectonucleotide pyrophosphatase/phosphodiesterase family member 1/3: ENPP1, ENPP3.
- UTP => UDP. UTP + H2O <=> UDP + Orthophosphate (R00159, EC 3.6.1.5). Catalysed by apyrase: ENTPD8, ENTPD1, ENTPD3.
- UTP => UMP. UTP + H2O <=> UMP + Diphosphate (R00662, EC 3.6.1.9, 3.6.1.-). Catalysed by ectonucleotide pyrophosphatase/phosphodiesterase family member 1/3: ENPP1, ENPP3; putative bifunctional nucleoside triphosphate pyrophosphatase / methyltransferase: ASMTL.
- CTP => CMP. CTP + H2O <=> CMP + Diphosphate (R00515, EC 3.6.1.9, 3.6.1.-). Catalysed by ectonucleotide pyrophosphatase/phosphodiesterase family member 1/3: ENPP1, ENPP3; putative bifunctional nucleoside triphosphate pyrophosphatase / methyltransferase: ASMTL.
- CTP => CDP. CTP + H2O <=> CDP + Orthophosphate (R00569, EC 3.6.1.5). Catalysed by apyrase: ENTPD8, ENTPD1, ENTPD3.
- XTP => Xanthosine 5'-phosphate. XTP + H2O <=> Xanthosine 5'-phosphate + Diphosphate (R02720, EC 3.6.1.66). Catalysed by XTP/dITP diphosphohydrolase: ITPA (112930096).
- dIDP <=> dITP. ATP + dIDP <=> ADP + dITP (R03530, EC 2.7.4.6). Catalysed by nucleoside-diphosphate kinase: NME4, NME6, NME1, 112917881, NME7; adenylate/nucleoside-diphosphate kinase: AK9.
- dITP => 2'-Deoxyinosine 5'-phosphate. dITP + H2O <=> 2'-Deoxyinosine 5'-phosphate + Diphosphate (R03531, EC 3.6.1.66). Catalysed by XTP/dITP diphosphohydrolase: ITPA.
- 2'-Deoxyinosine 5'-phosphate => Deoxyinosine. 2'-Deoxyinosine 5'-phosphate + H2O <=> Deoxyinosine + Orthophosphate (R12958, EC 3.1.3.5, 3.1.3.89). Catalysed by 5'-nucleotidase: NT5C1A, NT5C2, NT5C, NT5M, NT5C1B; 5'-deoxynucleotidase: HDDC2; 5'-nucleotidase: NT5E.
- Deoxyinosine <=> Hypoxanthine. Deoxyinosine + Orthophosphate <=> Hypoxanthine + 2-Deoxy-D-ribose 1-phosphate (R02748, EC 2.4.2.1). Catalysed by purine-nucleoside phosphorylase: PNP.
- ITP => IDP. ITP + H2O <=> IDP + Orthophosphate (R00719, EC 3.6.1.5). Catalysed by apyrase: ENTPD8, ENTPD1, ENTPD3.
- IDP <=> ITP. ATP + IDP <=> ADP + ITP (R00722, EC 2.7.4.6). Catalysed by nucleoside-diphosphate kinase: NME4, NME6, NME1, 112917881, NME7; adenylate/nucleoside-diphosphate kinase: AK9.
- IDP => IMP. IDP + H2O <=> IMP + Orthophosphate (R00961, EC 3.6.1.5, 3.6.1.6). Catalysed by apyrase: ENTPD8, ENTPD1, ENTPD3; ectonucleoside triphosphate diphosphohydrolase 5/6: ENTPD5, ENTPD6; ectonucleoside triphosphate diphosphohydrolase 4: ENTPD4.
- dAMP <=> dADP. ATP + dAMP <=> ADP + dADP (R01547, EC 2.7.4.3). Catalysed by adenylate kinase: AK4, 112911845, AK5, AK1, AK8, AK7, AK2; adenylate kinase: AK6, 112918386; adenylate/nucleoside-diphosphate kinase: AK9.
- dAMP => Deoxyadenosine. dAMP + H2O <=> Deoxyadenosine + Orthophosphate (R02088, EC 3.1.3.5, 3.1.3.89). Catalysed by 5'-nucleotidase: NT5C1A, NT5C2, NT5C, NT5M, NT5C1B; 5'-deoxynucleotidase: HDDC2; 5'-nucleotidase: NT5E.
- Deoxyadenosine => dAMP. ATP + Deoxyadenosine <=> ADP + dAMP (R02089, EC 2.7.1.76). Catalysed by deoxycitidine/deoxyadenosine/deoxyguanosine kinase: DCK.
- Deoxyadenosine => Deoxyinosine. Deoxyadenosine + H2O <=> Deoxyinosine + Ammonia (R02556, EC 3.5.4.4). Catalysed by adenosine deaminase: ADA; adenosine deaminase CECR1: ADA2.
- Deoxyadenosine <=> Adenine. Deoxyadenosine + Orthophosphate <=> Adenine + 2-Deoxy-D-ribose 1-phosphate (R02557, EC 2.4.2.1). Catalysed by purine-nucleoside phosphorylase: PNP.

[Modules complete in this genome]
- Adenine ribonucleotide biosynthesis, IMP => ADP,ATP (M00049)
- Guanine ribonucleotide biosynthesis, IMP => GDP,GTP (M00050)
- Pyrimidine ribonucleotide biosynthesis, UMP => UDP/UTP,CDP/CTP (M00052)
- Deoxyribonucleotide biosynthesis, ADP/GDP/CDP/UDP => dATP/dGTP/dCTP/dUTP (M00053)
- Pyrimidine deoxyribonucleotide biosynthesis, UDP => dTTP (M00938)
- Guanine ribonucleotide degradation, GMP => Urate (M00959)
- Adenine ribonucleotide degradation, AMP => Urate (M00958)
